Glutamate metabolism in an organism or community that the file does not name
Subsystem of SRR9222442.asm1 (Gibbons-Lab/2021_microbiome_course_data), a genome-scale metabolic model of an organism or community that the file does not name. It holds 9 reactions and 18 genes.
The model file names no subsystems; reactions are grouped by the subsystem or pathway that their identifiers have in BiGG, VMH, KEGG or MetaCyc, so a group may be only a fragment of its pathway.

1. Glutaminase (GLUNpp), EC 1.4.1.13, 1.4.7.1, 3.5.1.2, 3.5.1.38, 4.3.3.6, 6.3.4.2, 6.3.5.2, 6.3.5.4, 6.3.5.5
   L-Glutamine + H2O → L-Glutamate + Ammonium  (periplasm)
   Genes: k141_1016_115 or k141_645_226
   Rhea 15889, 15890; KEGG R00256; MetaNetX MNXR100030

2. UDP N acetylglucosamine diphosphorylase (UDPACGLP), EC 2.7.7.23
   N-Acetyl-D-glucosamine 1-phosphate + H+ + UTP ⇌ Diphosphate + UDP-N-acetyl-D-galactosamine  (cytosol)
   Genes: k141_111_207
   MetaNetX MNXR105047

3. Glutamine synthetase (GLNS), EC 6.3.1.2
   ATP + L-Glutamate + Ammonium → ADP + L-Glutamine + H+ + Phosphate  (cytosol)
   Genes: k141_794_58
   Rhea 16169, 16170; KEGG R00253; MetaNetX MNXR100024

4. Glutaminase (GLUN), EC 1.4.1.13, 1.4.7.1, 3.5.1.2, 3.5.1.38, 4.3.3.6, 6.3.4.2, 6.3.5.2, 6.3.5.4, 6.3.5.5
   L-Glutamine + H2O → L-Glutamate + Ammonium  (cytosol)
   Genes: k141_1016_115 or k141_414_79 or k141_414_80 or k141_436_15 or k141_645_120 or k141_645_181 or k141_834_46
   Rhea 15889, 15890; KEGG R00256; MetaNetX MNXR100030

5. Glutamate Decarboxylase (GLUDC), EC 4.1.1.15
   L-Glutamate + H+ → 4-Aminobutanoate + CO2  (cytosol)
   Genes: k141_299_35 or k141_645_318
   Rhea 17785, 17786; KEGG R00261; MetaNetX MNXR95942

6. Glutamate dehydrogenase  NAD (GLUDxi), EC 1.4.1.2, 1.4.1.3, 1.4.1.4
   L-Glutamate + H2O + Nicotinamide adenine dinucleotide ⇌ 2-Oxoglutarate + H+ + Nicotinamide adenine dinucleotide - reduced + Ammonium  (cytosol)
   Genes: k141_794_193
   Rhea 15133, 15134; KEGG R00243; MetaNetX MNXR100085

7. Glutamate dehydrogenase (NADP) (GLUDy), EC 1.4.1.13, 1.4.1.3, 1.4.1.4
   L-Glutamate + H2O + Nicotinamide adenine dinucleotide phosphate ⇌ 2-Oxoglutarate + H+ + Nicotinamide adenine dinucleotide phosphate - reduced + Ammonium  (cytosol)
   Genes: k141_794_193 or (k141_834_45 and k141_834_46)
   Rhea 11612, 11613; KEGG R00248; MetaNetX MNXR100086

8. Glutamate synthase  NADH2 (GLUSx), EC 1.4.1.14
   2-Oxoglutarate + L-Glutamine + H+ + Nicotinamide adenine dinucleotide - reduced → 2 L-Glutamate + Nicotinamide adenine dinucleotide  (cytosol)
   Genes: k141_527_4 or k141_834_45 or k141_834_46 or (k141_269_1 and k141_834_45) or (k141_1099_24 and k141_645_247 and k141_834_45)
   Rhea 13753, 13754; KEGG R00093; MetaNetX MNXR100289

9. Glutamate synthase (NADPH) (GLUSy), EC 1.4.1.13
   2-Oxoglutarate + L-Glutamine + H+ + Nicotinamide adenine dinucleotide phosphate - reduced → 2 L-Glutamate + Nicotinamide adenine dinucleotide phosphate  (cytosol)
   Genes: k141_269_1 or k141_527_4 or k141_834_45 or k141_834_46 or (k141_269_1 and k141_834_45) or (k141_834_45 and k141_834_46)
   Rhea 15501, 15502; KEGG R00114; MetaNetX MNXR100291